A KEGG organism pathway
Organism: Bacillus anthracis A16 (Prokaryotes > Bacteria > Bacilli > Bacillus)
Projected from a reference pathway through KEGG orthologs, so not all of it need apply to this organism.
Only part of this genome's gene assignments is listed here.

[Reaction sequence 1 (genes listed for only part of it)]
1. Formaldehyde => Glycerone. Reaction R01440.
2. Glycerone => Glycerone phosphate. ATP + Glycerone <=> ADP + Glycerone phosphate (R01011, EC 2.7.1.29). Catalysed by triose/dihydroxyacetone kinase / FAD-AMP lyase (cyclizing): A16_10380.
3. Glycerone phosphate <=> D-Fructose 1,6-bisphosphate. D-Fructose 1,6-bisphosphate <=> Glycerone phosphate + D-Glyceraldehyde 3-phosphate (R01068, EC 4.1.2.13). Catalysed by fructose-bisphosphate aldolase, class II: A16_25460, A16_55890.
4. D-Fructose 1,6-bisphosphate => D-Fructose 6-phosphate. D-Fructose 1,6-bisphosphate + H2O <=> D-Fructose 6-phosphate + Orthophosphate (R00762, EC 3.1.3.11). Catalysed by fructose-1,6-bisphosphatase II: A16_52140, A16_55870.

[Reaction sequence 2 (genes listed for only part of it)]
1. 3-Phospho-D-glycerate => 3-Phosphonooxypyruvate. 3-Phospho-D-glycerate + NAD+ <=> 3-Phosphonooxypyruvate + NADH + H+ (R01513, EC 1.1.1.95). Catalysed by D-3-phosphoglycerate dehydrogenase / 2-oxoglutarate reductase: A16_33350.
2. 3-Phosphonooxypyruvate => O-Phospho-L-serine. O-Phospho-L-serine + 2-Oxoglutarate <=> 3-Phosphonooxypyruvate + L-Glutamate (R04173, EC 2.6.1.52). Catalysed by phosphoserine aminotransferase: A16_58990.
3. O-Phospho-L-serine => L-Serine. Reaction R00582.

[Further reactions]
- Glycine => L-Serine. 5,10-Methylenetetrahydrofolate + Glycine + H2O <=> Tetrahydrofolate + L-Serine (R00945, EC 2.1.2.1). Catalysed by glycine hydroxymethyltransferase: A16_55700.
- 2-Phospho-D-glycerate <=> Phosphoenolpyruvate. 2-Phospho-D-glycerate <=> Phosphoenolpyruvate + H2O (R00658, EC 4.2.1.11). Catalysed by enolase 1/2/3: A16_53770.
- Oxaloacetate => (S)-Malate. (S)-Malate + NAD+ <=> Oxaloacetate + NADH + H+ (R00342, EC 1.1.1.37). Catalysed by malate dehydrogenase: A16_48290.
- Acetate <=> Acetyl phosphate. ATP + Acetate <=> ADP + Acetyl phosphate (R00315, EC 2.7.2.1). Catalysed by acetate kinase: A16_48800.
- Acetyl phosphate <=> Acetyl-CoA. Acetyl-CoA + Orthophosphate <=> CoA + Acetyl phosphate (R00230, EC 2.3.1.8). Catalysed by phosphate acetyltransferase: A16_56480.
- Acetate <=> Acetyl-CoA. ATP + Acetate + CoA <=> AMP + Diphosphate + Acetyl-CoA (R00235, EC 6.2.1.1). Catalysed by acetyl-CoA synthetase: A16_25850, A16_48880, A16_49070.
- (2R)-3-Sulfolactate => 3-Sulfopyruvate. (2R)-3-Sulfolactate + NAD+ <=> 3-Sulfopyruvate + NADH + H+ (R07136, EC 1.1.1.37). Catalysed by malate dehydrogenase: A16_48290.
- D-Fructose 6-phosphate => D-Fructose 1,6-bisphosphate. ATP + D-Fructose 6-phosphate <=> ADP + D-Fructose 1,6-bisphosphate (R00756, EC 2.7.1.11). Catalysed by 6-phosphofructokinase 1: A16_48370.
- L-Serine => 5,10-Methylenetetrahydromethanopterin. L-Serine + 5,6,7,8-Tetrahydromethanopterin <=> 5,10-Methylenetetrahydromethanopterin + Glycine + H2O (R09099, EC 2.1.2.1). Catalysed by glycine hydroxymethyltransferase: A16_55700.
- 2-Phospho-D-glycerate <=> 3-Phospho-D-glycerate (R01518, EC 5.4.2.11, 5.4.2.12). Catalysed by 2,3-bisphosphoglycerate-dependent phosphoglycerate mutase: A16_17870, gpmA (A16_25170), A16_38820; 2,3-bisphosphoglycerate-independent phosphoglycerate mutase: A16_53780.
- Formate => CO2. Formate + NAD+ <=> H+ + CO2 + NADH (R00519, EC 1.17.1.9). Catalysed by formate dehydrogenase major subunit: A16_06470, A16_36360.
- S-(Hydroxymethyl)glutathione => S-Formylglutathione. S-(Hydroxymethyl)glutathione + NAD+ <=> S-Formylglutathione + NADH + H+ (R06983, EC 1.1.1.284). Catalysed by S-(hydroxymethyl)glutathione dehydrogenase / alcohol dehydrogenase: A16_31580.

The pathway described above: Methane metabolism - Bacillus anthracis A16
KEGG pathway bant00680
Class: Metabolism > Energy metabolism
